2-Acyl-sn-glycero-3-phosphoethanolamine (N-C18:0) metabolism (SMP0681616)

Organism: Aeromonas salmonicida
Category: Metabolite Pathway / Metabolic
Propagated by homology from SMP0653520

Description
The metabolism of 1-Acyl-sn-glycero-3-phosphoethanolamine compounds represents a tightly coordinated sequence of biosynthetic and degradative processes that connect lipid metabolism with central carbon pathways such as glycolysis. The pathway typically begins with the formation of glycerol 3-phosphate, generated through the NADPH-dependent reduction of dihydroxyacetone phosphate (DHAP) by glycerol-3-phosphate dehydrogenase, linking the lipid pathway to glycolytic intermediates. This glycerol 3-phosphate then serves as a foundational scaffold for phospholipid biosynthesis. In the first acylation step, glycerol-3-phosphate acyltransferase transfers an acyl group from a corresponding acyl-CoA (such as lauroyl-, myristoyl-, or palmitoyl-CoA) to the sn-1 position, producing a lysophosphatidic acid (LysoPA) species. A second acyl chain, typically unsaturated, is added at the sn-2 position by 1-acylglycerol-3-phosphate O-acyltransferase, forming a fully acylated phosphatidic acid (PA). This PA is then activated by CDP-diglyceride synthetase using cytidine triphosphate (CTP) to yield CDP-diacylglycerol (CDP-DG), a key intermediate in the biosynthesis of phospholipids. Through the action of phosphatidylserine synthase, L-serine is incorporated to form phosphatidylserine (PS), which is subsequently decarboxylated by phosphatidylserine decarboxylase to produce phosphatidylethanolamine (PE). This PE can then undergo N-acylation of its ethanolamine headgroup, catalyzed by phospholipase A1, which transfers an additional acyl group (often saturated) from an acyl-CoA to form 1-Acyl-sn-glycero-3-phosphoethanolamine (N-acyl-PE). At this point, the N-acyl-PE molecule may function as a membrane-associated signaling or structural lipid. However, it can also be routed back into central metabolism. Glycerophosphoryl diester phosphodiesterase hydrolyzes the compound to yield 1-acyl-sn-glycerol 3-phosphate, ethanolamine, and a proton. The liberated ethanolamine is further catabolized by ethanolamine ammonia-lyase, which converts it into acetaldehyde and ammonia. Acetaldehyde is then oxidized by acetaldehyde dehydrogenase in the presence of NAD⁺ and Coenzyme A to form acetyl-CoA, a core metabolic intermediate that feeds directly into the TCA cycle or glycolysis via the acetyl-CoA.